Pathway: Biosynthesis of cofactors - Brucepastera parasyntrophica
KEGG pathway bpaa01240
Organism: Brucepastera parasyntrophica (Prokaryotes > Bacteria > Spirochaetota > Brucepastera)
Genes are placed on KEGG's reference pathway by orthology. The organism may not use every step.
Class: Pathway map

Pimeloyl-ACP biosynthesis, BioC-BioH pathway, malonyl-ACP => pimeloyl-ACP (module M00572, partly present):
1. Malonyl-[acyl-carrier protein] => Malonyl-[acp] methyl ester. Reaction R09543. No gene is listed for this step.
2. Malonyl-[acp] methyl ester => 3-Ketoglutaryl-[acp] methyl ester. Malonyl-[acp] methyl ester + Malonyl-[acyl-carrier protein] <=> 3-Ketoglutaryl-[acp] methyl ester + CO2 + Acyl-carrier protein (R10115, EC 2.3.1.179). Catalysed by 3-oxoacyl-[acyl-carrier-protein] synthase II: fabF (K7I13_05875).
3. 3-Ketoglutaryl-[acp] methyl ester => 3-Hydroxyglutaryl-[acp] methyl ester. 3-Ketoglutaryl-[acp] methyl ester + NADPH + H+ <=> 3-Hydroxyglutaryl-[acp] methyl ester + NADP+ (R10116, EC 1.1.1.100). Catalysed by 3-oxoacyl-[acyl-carrier protein] reductase: fabG (K7I13_05880).
4. 3-Hydroxyglutaryl-[acp] methyl ester => Enoylglutaryl-[acp] methyl ester. 3-Hydroxyglutaryl-[acp] methyl ester <=> Enoylglutaryl-[acp] methyl ester + H2O (R10117, EC 4.2.1.59). Catalysed by 3-hydroxyacyl-[acyl-carrier-protein] dehydratase: fabZ (K7I13_05870).
5. Enoylglutaryl-[acp] methyl ester => Glutaryl-[acp] methyl ester. Reaction R10118. No gene is listed for this step.
6. Glutaryl-[acp] methyl ester => 3-Ketopimeloyl-[acp] methyl ester. Glutaryl-[acp] methyl ester + Malonyl-[acyl-carrier protein] <=> 3-Ketopimeloyl-[acp] methyl ester + CO2 + Acyl-carrier protein (R10119, EC 2.3.1.179). Catalysed by 3-oxoacyl-[acyl-carrier-protein] synthase II: fabF.
7. 3-Ketopimeloyl-[acp] methyl ester => 3-Hydroxypimeloyl-[acp] methyl ester. 3-Ketopimeloyl-[acp] methyl ester + NADPH + H+ <=> 3-Hydroxypimeloyl-[acp] methyl ester + NADP+ (R10120, EC 1.1.1.100). Catalysed by 3-oxoacyl-[acyl-carrier protein] reductase: fabG.
8. 3-Hydroxypimeloyl-[acp] methyl ester => Enoylpimeloyl-[acp] methyl ester. 3-Hydroxypimeloyl-[acp] methyl ester <=> Enoylpimeloyl-[acp] methyl ester + H2O (R10121, EC 4.2.1.59). Catalysed by 3-hydroxyacyl-[acyl-carrier-protein] dehydratase: fabZ.
9. Enoylpimeloyl-[acp] methyl ester => Pimeloyl-[acyl-carrier protein] methyl ester. Reaction R10122. No gene is listed for this step.
10. Pimeloyl-[acyl-carrier protein] methyl ester => Pimeloyl-[acyl-carrier protein]. Reaction R09725. No gene is listed for this step.

De novo pyrimidine biosynthesis, glutamine (+ PRPP) => UMP (module M00051, partly present):
1. L-Glutamine => Carbamoyl phosphate. 2 ATP + L-Glutamine + HCO3- + H2O <=> 2 ADP + Orthophosphate + L-Glutamate + Carbamoyl phosphate (R00575, EC 6.3.5.5). Catalysed by carbamoyl-phosphate synthase large subunit: carB (K7I13_09475).
2. Carbamoyl phosphate => N-Carbamoyl-L-aspartate. Carbamoyl phosphate + L-Aspartate <=> Orthophosphate + N-Carbamoyl-L-aspartate (R01397, EC 2.1.3.2). Catalysed by aspartate carbamoyltransferase catalytic subunit: pyrB (K7I13_06630); aspartate carbamoyltransferase regulatory subunit: K7I13_06625.
3. N-Carbamoyl-L-aspartate => (S)-Dihydroorotate. Reaction R01993. No gene is listed for this step.
4. (S)-Dihydroorotate => Orotate. (S)-Dihydroorotate + NAD+ <=> Orotate + H+ + NADH (R01869, EC 1.3.1.14). Catalysed by dihydroorotate dehydrogenase (NAD+) catalytic subunit: K7I13_05965.
5. Orotate + 5-Phospho-alpha-D-ribose 1-diphosphate => Orotidine 5'-phosphate. Orotidine 5'-phosphate + Diphosphate <=> Orotate + 5-Phospho-alpha-D-ribose 1-diphosphate (R01870, EC 2.4.2.10). Catalysed by orotate phosphoribosyltransferase: pyrE (K7I13_12430).
6. Orotidine 5'-phosphate => UMP. Orotidine 5'-phosphate <=> UMP + CO2 (R00965, EC 4.1.1.23). Catalysed by orotidine-5'-phosphate decarboxylase: pyrF (K7I13_05955).

Pyrimidine ribonucleotide biosynthesis, UMP => UDP/UTP,CDP/CTP (module M00052, partly present):
1. UMP <=> UDP. Reaction R00158. No gene is listed for this step.
2. UDP <=> UTP. ATP + UDP <=> ADP + UTP (R00156, EC 2.7.4.6). Catalysed by nucleoside-diphosphate kinase: ndk (K7I13_14285).
3. UTP => CTP. ATP + UTP + Ammonia <=> ADP + Orthophosphate + CTP (R00571, EC 6.3.4.2). Catalysed by CTP synthase: K7I13_04680. Alternatively: ATP + UTP + L-Glutamine + H2O <=> ADP + Orthophosphate + CTP + L-Glutamate (R00573, EC 6.3.4.2). Catalysed by CTP synthase: K7I13_04680.
4. CTP <=> CDP. ATP + CDP <=> ADP + CTP (R00570, EC 2.7.4.6). Catalysed by nucleoside-diphosphate kinase: ndk.

C1-unit interconversion, prokaryotes (module M00140, partly present):
1. Tetrahydrofolate => 5,10-Methylenetetrahydrofolate. 5,10-Methylenetetrahydrofolate + Glycine + H2O <=> Tetrahydrofolate + L-Serine (R00945, EC 2.1.2.1). Catalysed by glycine hydroxymethyltransferase: K7I13_02795.
2. 5,10-Methylenetetrahydrofolate <=> 5,10-Methenyltetrahydrofolate. 5,10-Methylenetetrahydrofolate + NADP+ <=> 5,10-Methenyltetrahydrofolate + NADPH (R01220, EC 1.5.1.5). Catalysed by methylenetetrahydrofolate dehydrogenase (NADP+) / methenyltetrahydrofolate cyclohydrolase: K7I13_04800.
3. 5,10-Methenyltetrahydrofolate <=> 10-Formyltetrahydrofolate. 5,10-Methenyltetrahydrofolate + H2O <=> 10-Formyltetrahydrofolate + H+ (R01655, EC 3.5.4.9). Catalysed by methylenetetrahydrofolate dehydrogenase (NADP+) / methenyltetrahydrofolate cyclohydrolase: K7I13_04800.
4. 10-Formyltetrahydrofolate => Tetrahydrofolate. Reaction R00943. No gene is listed for this step.

Adenine ribonucleotide biosynthesis, IMP => ADP,ATP (module M00049, partly present):
1. IMP => N6-(1,2-Dicarboxyethyl)-AMP. GTP + IMP + L-Aspartate <=> GDP + Orthophosphate + N6-(1,2-Dicarboxyethyl)-AMP (R01135, EC 6.3.4.4). Catalysed by adenylosuccinate synthase: purA (K7I13_13040).
2. N6-(1,2-Dicarboxyethyl)-AMP => AMP. Reaction R01083. No gene is listed for this step.
3. AMP => ADP. Reaction R00127 or R00333. No gene is listed for this step.
4. ADP => ATP. ATP + NDP <=> ADP + Nucleoside triphosphate (R00331, EC 2.7.4.6). Catalysed by nucleoside-diphosphate kinase: ndk.

Further reactions:
- L-Glutamate => L-Glutamyl-tRNA(Glu). tRNA(Glu) + L-Glutamate + ATP <=> L-Glutamyl-tRNA(Glu) + Diphosphate + AMP (R05578, EC 6.1.1.17). Catalysed by glutamyl-tRNA synthetase: gltX (K7I13_13375).
- Riboflavin => FMN. ATP + Riboflavin <=> ADP + FMN (R00549, EC 2.7.1.26). Catalysed by riboflavin kinase / FMN adenylyltransferase: K7I13_02010.
- FMN => FAD. ATP + FMN <=> Diphosphate + FAD (R00161, EC 2.7.7.2). Catalysed by riboflavin kinase / FMN adenylyltransferase: K7I13_02010.
- L-Tyrosine => Iminoglycine. L-Tyrosine + S-Adenosyl-L-methionine + Reduced acceptor <=> Iminoglycine + 4-Cresol + 5'-Deoxyadenosine + L-Methionine + Acceptor (R10246, EC 4.1.99.19). Catalysed by 2-iminoacetate synthase: hydG (K7I13_07665).
- Deamino-NAD+ => NAD+. ATP + Deamino-NAD+ + L-Glutamine + H2O <=> AMP + Diphosphate + NAD+ + L-Glutamate (R00257, EC 6.3.5.1). Catalysed by NAD+ synthase (glutamine-hydrolysing): K7I13_13400.
- 6-(Hydroxymethyl)-7,8-dihydropterin => Dihydropteroate. 6-(Hydroxymethyl)-7,8-dihydropterin + 4-Aminobenzoate <=> Dihydropteroate + H2O (R03066, EC 2.5.1.15). Catalysed by dihydropteroate synthase: folP (K7I13_14830).
- 6-Hydroxymethyl-7,8-dihydropterin diphosphate => Dihydropteroate. 6-Hydroxymethyl-7,8-dihydropterin diphosphate + 4-Aminobenzoate <=> Diphosphate + Dihydropteroate (R03067, EC 2.5.1.15). Catalysed by dihydropteroate synthase: folP.
- Dihydropteroate => Dihydrofolate. ATP + Dihydropteroate + L-Glutamate <=> ADP + Orthophosphate + Dihydrofolate (R02237, EC 6.3.2.12, 6.3.2.17). Catalysed by dihydrofolate synthase / folylpolyglutamate synthase: K7I13_01655.
- Dihydrofolate <=> Tetrahydrofolate. Tetrahydrofolate + NAD+ <=> Dihydrofolate + NADH + H+ (R00936, EC 1.5.1.3). Catalysed by dihydrofolate reductase: K7I13_09655.
- Dihydrofolate <=> Tetrahydrofolate. Tetrahydrofolate + NADP+ <=> Dihydrofolate + NADPH + H+ (R00939, EC 1.5.1.3). Catalysed by dihydrofolate reductase: K7I13_09655.
- D-Glucose 1-phosphate => UDP-glucose. UTP + D-Glucose 1-phosphate <=> Diphosphate + UDP-glucose (R00289, EC 2.7.7.9). Catalysed by UTP--glucose-1-phosphate uridylyltransferase: K7I13_06685.
- UDP-glucose => UDP-glucuronate. UDP-glucose + H2O + 2 NAD+ <=> UDP-glucuronate + 2 NADH + 2 H+ (R00286, EC 1.1.1.22). Catalysed by UDPglucose 6-dehydrogenase: K7I13_01515.
- 2-Oxo-3-hydroxy-4-phosphobutanoate <=> O-Phospho-4-hydroxy-L-threonine. O-Phospho-4-hydroxy-L-threonine + 2-Oxoglutarate <=> 2-Oxo-3-hydroxy-4-phosphobutanoate + L-Glutamate (R05085, EC 2.6.1.52). Catalysed by phosphoserine aminotransferase: serC (K7I13_06335).
- Pantetheine 4'-phosphate => Dephospho-CoA. ATP + Pantetheine 4'-phosphate <=> Diphosphate + Dephospho-CoA (R03035, EC 2.7.7.3). Catalysed by pantetheine-phosphate adenylyltransferase: coaD (K7I13_01095).
- Dethiobiotin => Biotin. Dethiobiotin + Sulfur donor + 2 S-Adenosyl-L-methionine + 2 e- + 2 H+ <=> Biotin + 2 L-Methionine + 2 5'-Deoxyadenosine (R01078, EC 2.8.1.6). Catalysed by biotin synthase: K7I13_07655.
- 3-Aminopropanal => beta-Alanine. 3-Aminopropanal + NAD+ + H2O <=> beta-Alanine + NADH + H+ (R00904, EC 1.2.1.3). Catalysed by aldehyde dehydrogenase (NAD+): K7I13_09850.
- Phylloquinone => Phylloquinol. Phylloquinone + NADH + H+ <=> Phylloquinol + NAD+ (R03816, EC 1.6.5.2). Catalysed by NAD(P)H dehydrogenase (quinone): K7I13_06960.
- GTP => 7,8-Dihydroneopterin 3'-triphosphate. GTP + H2O <=> 7,8-Dihydroneopterin 3'-triphosphate + Formate (R00424, EC 3.5.4.16). Catalysed by GTP cyclohydrolase IB: folE2 (K7I13_04795).
- 7,8-Dihydroneopterin 3'-triphosphate => 6-Pyruvoyltetrahydropterin. 7,8-Dihydroneopterin 3'-triphosphate <=> 6-Pyruvoyltetrahydropterin + Triphosphate (R04286, EC 4.2.3.12). Catalysed by 6-pyruvoyltetrahydropterin/6-carboxytetrahydropterin synthase: queD (K7I13_04285).
- Menaquinone => Menaquinol. Menaquinone + H+ + NADH <=> Menaquinol + NAD+ (R02964, EC 1.6.5.2). Catalysed by NAD(P)H dehydrogenase (quinone): K7I13_06960.
- Dihydrofolate <=> Folate. Dihydrofolate + NAD+ <=> Folate + NADH + H+ (R02235, EC 1.5.1.3). Catalysed by dihydrofolate reductase: K7I13_09655.
- Folate => Tetrahydrofolate. Tetrahydrofolate + 2 NAD+ <=> Folate + 2 NADH + 2 H+ (R00937, EC 1.5.1.3). Catalysed by dihydrofolate reductase: K7I13_09655.
- Tetrahydrofolate <=> THF-L-glutamate. ATP + Tetrahydrofolate + L-Glutamate <=> ADP + Orthophosphate + THF-L-glutamate (R00942, EC 6.3.2.17). Catalysed by dihydrofolate synthase / folylpolyglutamate synthase: K7I13_01655.
- Folate => Tetrahydrofolate. Tetrahydrofolate + 2 NADP+ <=> Folate + 2 NADPH + 2 H+ (R00940, EC 1.5.1.3). Catalysed by dihydrofolate reductase: K7I13_09655.
- Dihydrofolate <=> Folate. Dihydrofolate + NADP+ <=> Folate + NADPH + H+ (R02236, EC 1.5.1.3). Catalysed by dihydrofolate reductase: K7I13_09655.
- UDP-glucuronate <=> UDP-D-galacturonate (R01385, EC 5.1.3.6). Catalysed by UDP-glucuronate 4-epimerase: K7I13_01510.
- Pyridoxal <=> Pyridoxal phosphate. ATP + Pyridoxal <=> ADP + Pyridoxal phosphate (R00174, EC 2.7.1.35). Catalysed by pyridoxine kinase: thiD (K7I13_11165).
- L-Methionine => S-Adenosyl-L-methionine. Orthophosphate + Diphosphate + S-Adenosyl-L-methionine <=> ATP + L-Methionine + H2O (R00177, EC 2.5.1.6). Catalysed by S-adenosylmethionine synthetase: metK (K7I13_08175).
- Nicotinate => Nicotinate D-ribonucleotide. Nicotinate D-ribonucleotide + Diphosphate + ADP + Orthophosphate <=> Nicotinate + 5-Phospho-alpha-D-ribose 1-diphosphate + ATP + H2O + H+ (R01724, EC 6.3.4.21). Catalysed by nicotinate phosphoribosyltransferase: K7I13_14435.
- Pyridoxine <=> Pyridoxine phosphate. ATP + Pyridoxine <=> ADP + Pyridoxine phosphate (R01909, EC 2.7.1.35). Catalysed by pyridoxine kinase: thiD.
- L-Cysteine => [Enzyme]-S-sulfanylcysteine. [Enzyme]-cysteine + L-Cysteine <=> [Enzyme]-S-sulfanylcysteine + L-Alanine (R07460, EC 2.8.1.7). Catalysed by cysteine desulfurase: K7I13_00310, K7I13_14620.
- 7,8-Dihydrobiopterin => Tetrahydrobiopterin. Tetrahydrobiopterin + NADP+ <=> 7,8-Dihydrobiopterin + NADPH + H+ (R11765, EC 1.5.1.3). Catalysed by dihydrofolate reductase: K7I13_09655.
- THF-polyglutamate <=> THF-polyglutamate. ATP + THF-polyglutamate(n) + L-Glutamate <=> ADP + Orthophosphate + THF-polyglutamate(n+1) (R04241, EC 6.3.2.17). Catalysed by dihydrofolate synthase / folylpolyglutamate synthase: K7I13_01655.

Other genes on the map:
- folK (K7I13_00675): 2-amino-4-hydroxy-6-hydroxymethyldihydropteridine diphosphokinase [K00950; EC 2.7.6.3]
